One subsystem of AGORA2 Streptococcus pneumoniae GA44378, a genome-scale metabolic model of Streptococcus pneumoniae GA44378, version 2.01: 4 reactions and 2 genes.

1. L-Glutamate 5-Semialdehyde Dehydratase (Spontaneous)
   L-Glutamate 5-semialdehyde => 1-Pyrroline-5-carboxylate + H2O + H+  (cytosol)
   Rhea 28237; KEGG R03314; MetaNetX MNXR99897

2. ornithine carbamoyltransferase, EC 2.1.3.3
   Carbamoyl phosphate + Ornithine <=> L-citrulline + H+ + phosphate  (cytosol)
   Genes: 760823.3.2165_21.peg
   MetaNetX MNXR51003

3. Ornithine Decarboxylase, EC 4.1.1.17
   H+ + Ornithine => CO2 + Putrescine  (cytosol)
   Rhea 22967; KEGG R00670; MetaNetX MNXR102209

4. Spermidine Synthase, EC 2.5.1.16
   S-Adenosylmethioninamine + Putrescine => 5-Methylthioadenosine + H+ + Spermidine  (cytosol)
   Genes: SPAR82_RS07410
   KEGG R01920; MetaNetX MNXR95860

Subsystem: Urea cycle